One subsystem of reduced_model_S38 (LewisLabUCSD/iCHO3K), a genome-scale metabolic model of an organism or community that the file does not name: 1298 reactions and 129 genes (part 1 of 7).

reaction | equation | compartment | EC | gene rule | PMID
3-hydroxyacyl-CoA dehydratase (n-C10:0) | (s)-3-hydroxydecanoyl-coa <=> h2o + trans-dec-2-enoyl-coa | mitochondrion | - | Ehhadh or Echs1 | -
Trans-Dec-2-Enoyl Coenzyme A Reductase | NADP+ + decanoyl-coa (n-c10:0coa) <=> H+ + NADPH + trans-dec-2-enoyl-coa | mitochondrion | - | Pecr or Mecr | -
3-hydroxyacyl-CoA dehydratase (n-3,C10:2) | h2o + 2-trans-7-cis-decadienoyl-coa <=> (S)-3-hydroxy-(7Z)-decanoyl-CoA | mitochondrion | - | Hadha | -
3-hydroxyacyl-CoA dehydrogenase (n-3,C10:2) | NAD+ + (S)-3-hydroxy-(7Z)-decanoyl-CoA => H+ + NADH + (S)-3-oxo-(7Z)-decanoyl-CoA | mitochondrion | - | Hadha | -
acetyl-CoA C-acyltransferase (n-3,C10:2) | CoA + (S)-3-oxo-(7Z)-decanoyl-CoA => acetyl-coa + 5-octenoyl coenzyme a | mitochondrion | - | Acaa2 or Hadhb | -
acetyl-CoA C-acyltransferase (n-7,C14:1) | CoA + 3-oxomyrist-7-enoyl coenzyme a <=> acetyl-coa + (5z)-dodecenoyl-coa | mitochondrion | - | Acaa2 or Hadhb | -
acetyl-CoA C-acyltransferase (n-9,C18:1) | CoA + 3-ketopalmitoleoyl-CoA <=> acetyl-coa + cis-7-tetradecenoyl-CoA | mitochondrion | - | Acaa2 or Hadhb | -
Acetyl-Coa carboxylase, beta isoform | acetyl-coa + atp c10h12n5o13p3 + bicarbonate => H+ + adp c10h12n5o10p2 + phosphate + malonyl coa c24h33n7o19p3s | mitochondrion | - | Acacb | -
Malonyl-CoA Decarboxylase, mitochondrial | H+ + malonyl coa c24h33n7o19p3s => acetyl-coa + co2 | mitochondrion | 4.1.1.9 | Mlycd | -
Acetyl Coenzyme A C-Acyltransferase | acetyl-coa + 4z,7z,10z-hexadecatrienoyl coenzyme a <=> CoA + 3-oxo-(6Z,9Z,12Z,15Z)-ocatadecatetraenoyl-CoA | mitochondrion | - | Acaa2 | -
acetyl-CoA C-acyltransferase (n-6,C18:3) | CoA + 3-oxo-(6Z,9Z,12Z,15Z)-ocatadecatetraenoyl-CoA => acetyl-coa + 4z,7z,10z-hexadecatrienoyl coenzyme a | mitochondrion | - | Acaa2 or Hadhb or Acaa2 | -
acyl-CoA dehydrogenase (n-6,C16:3) | FAD + 4z,7z,10z-hexadecatrienoyl coenzyme a => FADH2 + (2Z,4Z,7Z,10Z)-hexadecatetraenoyl-CoA | mitochondrion | - | Acadl or Acadvl or Acad9 | -
2,4 Dienoyl-CoA reductase (n-6,C16:3) | H+ + NADPH + (2Z,4Z,7Z,10Z)-hexadecatetraenoyl-CoA <=> NADP+ + 3z,7z,10z-hexadecatrienoyl coenzyme a | mitochondrion | - | Decr1 | -
Dodecenoyl-CoA isomerase (n-6,C16:3) | trans,cis,cis-2,7,10-hexadecatrienoyl-coa <=> 3z,7z,10z-hexadecatrienoyl coenzyme a | mitochondrion | - | Eci2 or Eci1 | -
2, 4-Dienoyl Coenzyme A Reductase (NADPH) | H+ + NADPH + (2E,4Z,7Z,10Z)-hexadecatetraenoyl-CoA <=> NADP+ + 3z,7z,10z-hexadecatrienoyl coenzyme a | mitochondrion | - | Decr1 or Decr2 | -
Fatty Acid Beta Oxidation (C16:4->C16:3), Mitochondrial | H+ + NADPH + (2Z,4Z,7Z,10Z)-hexadecatetraenoyl-CoA => NADP+ + 3,7,10-hexadecatrienoyl coenzyme a | mitochondrion | - | Decr1 | -
Isomerization (C16:3), Mitochondrial | 3,7,10-hexadecatrienoyl coenzyme a => 2,7,10-hexadecatrienoyl coenzyme a | mitochondrion | - | Eci1 | -
Fatty Acid Beta Oxidation (C16:3->C14:2), Mitochondrial | h2o + CoA + NAD+ + 2,7,10-hexadecatrienoyl coenzyme a => acetyl-coa + H+ + NADH + cis,cis-myristo-5,8-dienoyl coenzyme a | mitochondrion | - | Hadha and Hadhb | -
Acetyl Coenzyme A C-Acyltransferase | CoA + 3-oxo-cis-8-tetradecenoyl coenzyme a <=> acetyl-coa + cis-6-dodecenoyl coenzyme a | mitochondrion | - | Acaa2 or Hadhb or Scp2 | -
Acyl Coenzyme A Oxidase | o2 + cis-6-dodecenoyl coenzyme a => hydrogen peroxide + (2-trans,6-cis)-dodeca-2,6-dienoyl-CoA | mitochondrion | - | Acox1 | -
Dodecenoyl-CoA isomerase (n-6,C14:2) | (2-trans,6-cis)-dodeca-2,6-dienoyl-CoA <=> cis,cis-3,6-dodecadienoyl coenzyme a | mitochondrion | - | Eci2 or Eci1 | -
Isomerization (C12:2), Mitochondrial | cis,cis-3,6-dodecadienoyl coenzyme a => 2,6-dodecadienoyl coenzyme a | mitochondrion | - | Eci1 | -
Fatty Acid Beta Oxidation (C12:2->C10:1), Mitochondrial | h2o + CoA + NAD+ + 2,6-dodecadienoyl coenzyme a => acetyl-coa + H+ + NADH + 4-cis-decenoyl-coa (c10:1 fatty acyl-coa, derived from c18:2) | mitochondrion | - | (Echs1 or Hadh) and Hadha and (Acaa2 or Hadhb) | -
Acetyl Coenzyme A C-Acyltransferase | CoA + 3-oxo-4(r),8-dimethyl-nonanoyl-coa <=> acetyl-coa + 2(r),6-dimethyl-heptanoyl coenzyme a | mitochondrion | - | Acaa2 or Hadhb or Scp2 | -
Alpha-Methylacyl Coenzyme A Racemase | 2(s),6-dimethyl-heptanoyl coenzyme a <=> 2(r),6-dimethyl-heptanoyl coenzyme a | mitochondrion | - | LOC100758278 | -
Acetyl Coenzyme A C-Acyltransferase | CoA + 3-oxo-4-methyl-pentanoyl coenzyme a <=> acetyl-coa + isobutyryl-coa | mitochondrion | - | Acaa2 or Hadhb or Scp2 | -
Beta oxidation of fatty acid | h2o + CoA + NAD+ + NADPH + FAD + 4-cis-decenoyl-coa (c10:1 fatty acyl-coa, derived from c18:2) => acetyl-coa + NADH + NADP+ + FADH2 + octanoyl-coa (n-c8:0coa) | mitochondrion | - | Acadm or Acadl or (Acadvl and Hadha and Hadhb and Decr1 and Eci1) or LOC100773350 or Eci2 | -
Trans-2-enoyl-CoA reductase (NADPH) (C8:0) | H+ + NADPH + (2e)-octenoyl coenzyme a <=> NADP+ + octanoyl-coa (n-c8:0coa) | mitochondrion | 1.3.1.38, 1.3.1.8 | Mecr | -
mitochondrial acyl-CoA thioesterase (C8:0) | h2o + octanoyl-coa (n-c8:0coa) => CoA + H+ + octanoate (n-c8:0) | mitochondrion | - | Acot7 or Them4 or Acot13 | -
fatty-acid--CoA ligase (n-C8:0), mitochondrial | CoA + atp c10h12n5o13p3 + octanoate (n-c8:0) => amp c10h12n5o7p + diphosphate + octanoyl-coa (n-c8:0coa) | mitochondrion | - | LOC100767739 or LOC100767354 or Acsm3 or Acsf2 | -
acyl-CoA dehydrogenase (n-C8:0) | FAD + octanoyl-coa (n-c8:0coa) => FADH2 + (2e)-octenoyl coenzyme a | mitochondrion | - | Acadm or Acadl | -
Trans-Oct-2-Enoyl Coenzyme A Reductase | NADP+ + octanoyl-coa (n-c8:0coa) <=> H+ + NADPH + (2e)-octenoyl coenzyme a | mitochondrion | - | Pecr or Mecr | -
3-hydroxyacyl-CoA dehydratase (n-C8:0) | h2o + (2e)-octenoyl coenzyme a <=> (s)-3-hydroxyoctanoyl-coa | mitochondrion | - | Hadha | -
3-hydroxyacyl-CoA dehydrogenase (n-C8:0) | NAD+ + (s)-3-hydroxyoctanoyl-coa => H+ + NADH + 3-oxo-octanoyl coenzyme a | mitochondrion | - | Hadha or Ehhadh or Hadh or Hsd17b10 or Hadhb | -
acetyl-CoA C-acyltransferase (n-C8:0) | CoA + 3-oxo-octanoyl coenzyme a => acetyl-coa + hexanoyl-coa (n-c6:0coa) | mitochondrion | - | Acaa2 or Hadhb or Scp2 | -
Transport of Hexanoyl Coenzyme A (N-C6:0CoA) from Mitochondria into Cytosol | hexanoyl-coa (n-c6:0coa) [mitochondrion] => hexanoyl coenzyme a (n-c6:0coenzyme a) [cytosol] | several | - | Dbi | -
Production of Hexanoylcarnitine | hexanoyl coenzyme a (n-c6:0coenzyme a) + l-carnitine <=> CoA + hexanoyl carnitine | cytosol | - | Cpt1a or Cpt1b or Cpt1c | -
acyl-CoA dehydrogenase (n-C6:0) | FAD + hexanoyl-coa (n-c6:0coa) => FADH2 + trans-hex-2-enoyl-coa | mitochondrion | - | Acads or Acadm or Acadsb or Acadl | -
3-hydroxyacyl-CoA dehydratase (n-C6:0) | h2o + trans-hex-2-enoyl-coa <=> (S)-3-Hydroxyhexanoyl-CoA | mitochondrion | - | Hadha | -
3-hydroxyacyl-CoA dehydrogenase (n-C6:0) | NAD+ + (S)-3-Hydroxyhexanoyl-CoA => H+ + NADH + 3-oxohexanoyl-coa | mitochondrion | - | Hadha or Ehhadh or Hadh or Hsd17b10 or Hadhb | -
acetyl-CoA C-acyltransferase (n-C6:0) | CoA + 3-oxohexanoyl-coa => acetyl-coa + butanoyl-coa | mitochondrion | - | Acaa2 or Hadhb or Scp2 | -
Dodecenoyl-CoA isomerase (n-3,C8:1) | trans-hex-2-enoyl-coa <=> 3-hexenoyl coenzyme a | mitochondrion | - | Eci2 or Eci1 | -
Beta oxidation of fatty acid | h2o + CoA + NAD+ + 3-hexenoyl coenzyme a => acetyl-coa + H+ + NADH + butanoyl-coa | mitochondrion | - | (Eci1 or LOC100773350 or Eci2) and Hadha and Hadhb | -
Trans-Hex-2-Enoyl Coenzyme A Reductase | H+ + NADPH + trans-hex-2-enoyl-coa <=> NADP+ + hexanoyl-coa (n-c6:0coa) | mitochondrion | - | Pecr or Mecr | -
acyl-CoA dehydrogenase (n-6,C10:1) | FAD + 4-cis-decenoyl-coa (c10:1 fatty acyl-coa, derived from c18:2) => FADH2 + 2-trans-4-cis-decadienoyl-coa | mitochondrion | - | Acadl or Acadvl or Acad9 | -
2,4 Dienoyl-CoA reductase (n-6,C10:1) | H+ + NADPH + 2-trans-4-cis-decadienoyl-coa <=> NADP+ + trans-3-decenoyl-CoA | mitochondrion | - | Decr1 | -
Beta oxidation fatty acid | h2o + CoA + NAD+ + trans-3-decenoyl-CoA => acetyl-coa + H+ + NADH + octanoyl-coa (n-c8:0coa) | mitochondrion | - | (Eci1 or LOC100773350 or Eci2) and Hadha and Hadhb | -
2, 4-Dienoyl Coenzyme A Reductase (NADPH) | H+ + NADH + 2-trans-4-cis-decadienoyl-coa => NAD+ + trans-3-decenoyl-CoA | mitochondrion | - | Decr1 or Decr2 | -
Dodecenoyl Coenzyme A Isomerase | 2 H+ + FAD + cis,cis-3,6-dodecadienoyl coenzyme a => FADH2 + (2-trans,6-cis)-dodeca-2,6-dienoyl-CoA | mitochondrion | - | Ech1 or Eci1 or Eci2 | -
3-hydroxyacyl-CoA dehydratase (n-6,C12:2) | h2o + (2-trans,6-cis)-dodeca-2,6-dienoyl-CoA <=> (3s)-3-hydroxydodec-cis-6-enoyl-coa | mitochondrion | - | Hadha | -
3-hydroxyacyl-CoA dehydrogenase (n-6,C12:1) | NAD+ + (3s)-3-hydroxydodec-cis-6-enoyl-coa => H+ + NADH + 3-oxolaur-6-cis-enoyl-coa | mitochondrion | - | Hadha or Hadh | -
acetyl-CoA C-acyltransferase (n-6,C12:1) | CoA + 3-oxolaur-6-cis-enoyl-coa => acetyl-coa + trans4decenoyl coenzyme a | mitochondrion | - | Acaa2 or Hadhb | -
acyl-CoA dehydrogenase (n-6,C10:1) | FAD + trans4decenoyl coenzyme a => FADH2 + cis2trans4decadienoyl coenzyme a | mitochondrion | - | Acadm or Acadl or Acadvl or Acad9 | -
3-hydroxyacyl-CoA dehydrogenase (n-6,C10:1) | H+ + NADH + cis2trans4decadienoyl coenzyme a => NAD+ + trans-3-decenoyl-CoA | mitochondrion | - | Hadha or Hadh | -
acetyl-CoA C-acyltransferase (n-6,C12:1) | CoA + 3-oxolaur-6-cis-enoyl-coa => acetyl-coa + 4-cis-decenoyl-coa (c10:1 fatty acyl-coa, derived from c18:2) | mitochondrion | - | Acaa2 or Hadhb | -
Fatty Acid Beta Oxidation (C14:2->C12:2), Mitochondrial | h2o + CoA + NAD+ + FAD + cis,cis-myristo-5,8-dienoyl coenzyme a => acetyl-coa + H+ + NADH + FADH2 + cis,cis-3,6-dodecadienoyl coenzyme a | mitochondrion | - | Acadvl and Hadha and Hadhb | -
acyl-CoA dehydrogenase (n-6,C14:2) | FAD + cis,cis-myristo-5,8-dienoyl coenzyme a => FADH2 + trans-2-cis,cis-5,8-tetradecatrienoyl coenzyme a | mitochondrion | - | Acadm or Acadl | -
3-hydroxyacyl-CoA dehydratase (n-6,C14:2) | h2o + trans-2-cis,cis-5,8-tetradecatrienoyl coenzyme a <=> 3(s)-hydroxy-5z,8z-tetradecadienoyl coenzyme a | mitochondrion | - | Hadha | -
3-hydroxyacyl-CoA dehydrogenase (n-6,C14:2) | NAD+ + 3(s)-hydroxy-5z,8z-tetradecadienoyl coenzyme a => H+ + NADH + 3-oxo-cis,cis-5,8-tetradecadienoyl-coa | mitochondrion | - | Hadha | -
acetyl-CoA C-acyltransferase (n-6,C14:2) | CoA + 3-oxo-cis,cis-5,8-tetradecadienoyl-coa => acetyl-coa + cis,cis-3,6-dodecadienoyl coenzyme a | mitochondrion | - | Acaa2 or Hadhb | -
Dodecenoyl Coenzyme A Isomerase | trans-2-cis,cis-5,8-tetradecatrienoyl coenzyme a <=> (3e,5z,8z)-tetradecatrienoyl coenzyme a | mitochondrion | - | Eci1 or Eci2 or Ehhadh | -
RE3000M | (3e,5z,8z)-tetradecatrienoyl coenzyme a <=> trans-2-cis,cis-4,8-tetradecatrienoyl coenzyme a | mitochondrion | - | Ech1 | -
2,4-Dienoyl Coenzyme A Reductase (NADPH) | H+ + NADPH + trans-2-cis,cis-4,8-tetradecatrienoyl coenzyme a <=> NADP+ + trans-3-cis-8-tetradecadienoyl coenzyme a | mitochondrion | - | Decr1 | -
Dodecenoyl Coenzyme A Isomerase | trans-2-cis-8-tetradecadienoyl coenzyme a <=> trans-3-cis-8-tetradecadienoyl coenzyme a | mitochondrion | - | Eci1 or Eci2 or Ehhadh | -
Medium-Chain Acyl Coenzyme A Dehydrogenase | o2 + 4z,7z,10z-hexadecatrienoyl coenzyme a => hydrogen peroxide + (2E,4Z,7Z,10Z)-hexadecatetraenoyl-CoA | mitochondrion | - | Acadvl or Acadl or Acadm or Acad9 | -
acetyl-CoA C-acyltransferase (n-3,C18:4) | CoA + 3-oxo-(6Z,9Z,12Z,15Z)-ocatadecatetraenoyl-CoA => acetyl-coa + (4Z,7Z,10Z,13Z)-hexadecatetraenoyl-CoA | mitochondrion | - | Acaa2 or Hadhb | -
acyl-CoA dehydrogenase (n-3,C16:4) | FAD + (4Z,7Z,10Z,13Z)-hexadecatetraenoyl-CoA => FADH2 + (2Z,4Z,7Z,10Z,13Z)-hexadecapentenoyl-CoA | mitochondrion | - | Acadl or Acadvl or Acad9 | -
2,4 Dienoyl-CoA reductase (n-3,C16:4) | H+ + NADPH + (2Z,4Z,7Z,10Z,13Z)-hexadecapentenoyl-CoA <=> NADP+ + (3Z,7Z,10Z,13Z)-hexadecatetraenoyl-CoA | mitochondrion | - | Decr1 | -
Dodecenoyl-CoA isomerase (n-3,C16:4) | 2,7,10,13-hexadecatetraenoyl coenzyme a <=> (3Z,7Z,10Z,13Z)-hexadecatetraenoyl-CoA | mitochondrion | - | Eci2 or Eci1 | -
acyl-CoA dehydrogenase (n-7,C14:1) | FAD + cis-7-tetradecenoyl-CoA <=> FADH2 + trans,cis-myristo-2,7-dienoyl coenzyme a | mitochondrion | - | Acadm or Acadl or Acadvl or Acad9 | -
3-hydroxyacyl-CoA dehydratase (n-7,C14:1) | h2o + trans,cis-myristo-2,7-dienoyl coenzyme a <=> (S)-3-hydroxy-(7Z)-tetradecenoyl-CoA | mitochondrion | - | Hadha | -
3-hydroxyacyl-CoA dehydrogenase (n-7,C14:1) | NAD+ + (S)-3-hydroxy-(7Z)-tetradecenoyl-CoA <=> H+ + NADH + 3-oxomyrist-7-enoyl coenzyme a | mitochondrion | - | Hsd17b10 or Hadha or Hadh | -
Transport of 3-Hydroxytetradecenoyl Coenzyme A from Mitochondria into Cytosol | (S)-3-hydroxy-(7Z)-tetradecenoyl-CoA [mitochondrion] <=> (S)-3-hydroxy-(7Z)-tetradecenoyl-CoA [cytosol] | several | - | Dbi | -
Production of 3-Hydroxytetradecenoyl Carnitine | l-carnitine + (S)-3-hydroxy-(7Z)-tetradecenoyl-CoA <=> CoA + 3-hydroxy tetradecenoyl-7-carnitine | cytosol | - | Cpt1a or Cpt1b or Cpt1c | -
Excretion of 3-Hydroxy Tetradecenoyl-7-Carnitine | 3-hydroxy tetradecenoyl-7-carnitine [cytosol] => 3-hydroxy tetradecenoyl-7-carnitine [extracellular space] | several | - | LOC100755796 | -
Beta oxidation fatty acid | h2o + CoA + NAD+ + FAD + cis-7-tetradecenoyl-CoA => acetyl-coa + H+ + NADH + FADH2 + (5e)c12:1 fatty acyl-coa, derived from c18:1 | mitochondrion | - | Acadl and Hadha and Hadhb | -
Beta oxidation fatty acid | h2o + CoA + NAD+ + FAD + (5e)c12:1 fatty acyl-coa, derived from c18:1 => acetyl-coa + H+ + NADH + FADH2 + trans-3-decenoyl-CoA | mitochondrion | - | (Acadm or Acadl or Acadvl) and Hadha and Hadhb | -
acyl-CoA dehydrogenase (n-5,C12:1) | FADH2 + (5z)-dodecenoyl-coa <=> FAD + trans,cis-dodeca-2,5-dienoyl coenzyme a | mitochondrion | - | Acadl or Acadvl or Acad9 | -
RE2915M | FADH2 + trans,cis-dodeca-2,5-dienoyl coenzyme a <=> FAD + (5z)-dodecenoyl-coa | mitochondrion | - | Acadm or Acadl or Acadsb or Acad11 | -
Dodecenoyl Coenzyme A Isomerase | trans-dodec-2-enoyl-coa <=> (5z)-dodecenoyl-coa | mitochondrion | - | Ech1 or Eci1 or Eci2 | -
acyl-CoA dehydrogenase (n-3,C8:1) | FAD + 5-octenoyl coenzyme a => FADH2 + (2e,5z)-octadienoyl-coa | mitochondrion | - | Acads or Acadm or Acadsb or Acadl | -
3-hydroxyacyl-CoA dehydratase (n-3,C8:1) | h2o + (2e,5z)-octadienoyl-coa <=> 3(S)-hydroxy-(5Z)-Octenoyl-CoA | mitochondrion | - | Hadha | -
3-hydroxyacyl-CoA dehydrogenase (n-3,C8:1) | NAD+ + 3(S)-hydroxy-(5Z)-Octenoyl-CoA => H+ + NADH + 3-oxo-(5Z)-Octenoyl-CoA | mitochondrion | - | Hadha | -
acetyl-CoA C-acyltransferase (n-3,C8:1) | CoA + 3-oxo-(5Z)-Octenoyl-CoA => acetyl-coa + 3-hexenoyl coenzyme a | mitochondrion | - | Acaa2 or Hadhb | -
3-hydroxyacyl-CoA dehydratase (n-3,C12:3) | h2o + (2e,6z,9z)-dodecatrienoyl-coa <=> (S)-3-hydroxy-(6Z,9Z)-dodecadienoyl-CoA | mitochondrion | - | Hadha | -
3-hydroxyacyl-CoA dehydrogenase (n-3,C12:3) | NAD+ + (S)-3-hydroxy-(6Z,9Z)-dodecadienoyl-CoA => H+ + NADH + (S)-3-hydroxy-(6Z,9Z)-dodecadienoyl-CoA | mitochondrion | - | Hadha | -
acetyl-CoA C-acyltransferase (n-3,C12:3) | CoA + (S)-3-hydroxy-(6Z,9Z)-dodecadienoyl-CoA => acetyl-coa + (4z,7z)-decadienoyl-coa | mitochondrion | - | Acaa2 or Hadhb | -
acyl-CoA dehydrogenase (n-3,C10:2) | FAD + (4z,7z)-decadienoyl-coa => FADH2 + 2-trans-4-cis-7-cis-decatrienoyl-coa | mitochondrion | - | Acadl or Acadvl or Acad9 | -
2,4 Dienoyl-CoA reductase (n-3,C10:2) | H+ + NADPH + 2-trans-4-cis-7-cis-decatrienoyl-coa <=> NADP+ + (3z,7z)-decadienoyl-coa | mitochondrion | - | Decr1 | -
Dodecenoyl-CoA isomerase (n-3,C10:2) | 2-trans-7-cis-decadienoyl-coa <=> (3z,7z)-decadienoyl-coa | mitochondrion | - | Eci2 or Eci1 | -
3-hydroxyacyl-CoA dehydratase (n-3,C18:4) | h2o + (2Z,6Z,9Z,12Z,15Z)-octadecapentenoyl-CoA <=> (S)-3-hydroxy-(6Z,9Z,12Z,15Z)-ocatadecatetraenoyl-CoA | peroxisome | - | Hsd17b4 or Ehhadh | -
3-hydroxyacyl-CoA dehydratase (n-6,C18:3) | h2o + (2Z,6Z,9Z,12Z)-octadecatetraenoyl-CoA <=> (S)-3-hydroxy-(6Z,9Z,12Z,15Z)-ocatadecatetraenoyl-CoA | peroxisome | - | Hsd17b4 or Ehhadh | -
3-hydroxyacyl-CoA dehydrogenase (n-6,C18:3) | NAD+ + (S)-3-hydroxy-(6Z,9Z,12Z,15Z)-ocatadecatetraenoyl-CoA => H+ + NADH + 3-oxo-(6Z,9Z,12Z,15Z)-ocatadecatetraenoyl-CoA | peroxisome | - | Hsd17b4 or Ehhadh | -
acetyl-CoA C-acyltransferase (n-3,C18:4) | CoA + 3-oxo-(6Z,9Z,12Z,15Z)-ocatadecatetraenoyl-CoA => acetyl-coa + (4Z,7Z,10Z,13Z)-hexadecatetraenoyl-CoA | peroxisome | - | LOC100754813 or LOC100753943 | -
acyl-CoA oxidase (n-3,C16:4) | o2 + (4Z,7Z,10Z,13Z)-hexadecatetraenoyl-CoA => hydrogen peroxide + (2Z,4Z,7Z,10Z,13Z)-hexadecapentenoyl-CoA | peroxisome | - | Acox1 | -
2,4 Dienoyl-CoA reductase (n-3,C16:4) | H+ + NADPH + (2Z,4Z,7Z,10Z,13Z)-hexadecapentenoyl-CoA <=> NADP+ + (3Z,7Z,10Z,13Z)-hexadecatetraenoyl-CoA | peroxisome | - | Decr2 or Pecr | -
Dodecenoyl-CoA isomerase (n-3,C16:4) | (2Z,7Z,10Z,13Z)-hexadecatetraenoyl-CoA <=> (3Z,7Z,10Z,13Z)-hexadecatetraenoyl-CoA | peroxisome | - | Eci2 or Ehhadh | -
Isomerization (C16:4), Peroxisomal | (3Z,7Z,10Z,13Z)-hexadecatetraenoyl-CoA => (2Z,7Z,10Z,13Z)-hexadecatetraenoyl-CoA | peroxisome | - | Ehhadh or Eci2 | -
3-hydroxyacyl-CoA dehydratase (n-3,C16:3) | h2o + (2Z,7Z,10Z,13Z)-hexadecatetraenoyl-CoA <=> (S)-3-hydroxy-(7Z,10Z,13Z)-hexadecatrienoyl-CoA | peroxisome | - | Hsd17b4 or Ehhadh | -
3-hydroxyacyl-CoA dehydrogenase (n-3,C16:3) | NAD+ + (S)-3-hydroxy-(7Z,10Z,13Z)-hexadecatrienoyl-CoA => H+ + NADH + 3-oxo-(7Z,10Z,13Z)-hexadecatrienoyl-CoA | peroxisome | - | Hsd17b4 or Ehhadh | -
acetyl-CoA C-acyltransferase (n-3,C16:3) | CoA + 3-oxo-(7Z,10Z,13Z)-hexadecatrienoyl-CoA => acetyl-coa + cis,cis,cis-5,8,11-tetradecatrienoyl-coa | peroxisome | - | LOC100754813 or LOC100753943 | -
acyl-CoA oxidase (n-3,C14:3) | o2 + cis,cis,cis-5,8,11-tetradecatrienoyl-coa => hydrogen peroxide + (2Z,5Z,8Z,11Z)-tetradecatetraenoyl-CoA | peroxisome | - | Acox1 | -
3-hydroxyacyl-CoA dehydratase (n-3,C14:3) | h2o + (2Z,5Z,8Z,11Z)-tetradecatetraenoyl-CoA <=> (S)-3-hydroxy-(5Z,8Z,11Z)-tetradecatrienoyl-CoA | peroxisome | - | Hsd17b4 or Ehhadh | -
3-hydroxyacyl-CoA dehydrogenase (n-3,C14:3) | NAD+ + (S)-3-hydroxy-(5Z,8Z,11Z)-tetradecatrienoyl-CoA => H+ + NADH + 3-oxo-(5Z,8Z,11Z)-tetradecatrienoyl-CoA | peroxisome | - | Hsd17b4 or Ehhadh | -
acetyl-CoA C-acyltransferase (n-3,C14:3) | CoA + 3-oxo-(5Z,8Z,11Z)-tetradecatrienoyl-CoA => acetyl-coa + cis,cis,cis-3,6,9-dodecatrienoyl-coa | peroxisome | - | LOC100754813 or LOC100753943 | -
Dodecenoyl-CoA isomerase (n-3,C12:3) | (2e,6z,9z)-dodecatrienoyl-coa <=> cis,cis,cis-3,6,9-dodecatrienoyl-coa | peroxisome | - | Eci2 or Ehhadh | -
Beta oxidation of fatty acid | h2o + CoA + NAD+ + cis,cis,cis-3,6,9-dodecatrienoyl-coa => H+ + acetyl-coa + NADH + (4z,7z)-decadienoyl-coa | peroxisome | - | Hsd17b4 or (Ehhadh and Scp2) or LOC100753943 or LOC100754813 | -
carnitine O-acetyltransferase, reverse direction, peroxisomal | acetyl-coa + l-carnitine <=> CoA + o acetylcarnitine c9h17no4 | peroxisome | 2.3.1.7 | Crat | -
Acetyl Coenzyme A C-Acyltransferase | CoA + 3-ketopalmitoleoyl-CoA <=> acetyl-coa + cis-7-tetradecenoyl-CoA | peroxisome | - | LOC100754813 or Scp2 | -
Acetyl Coenzyme A C-Acyltransferase | CoA + 3-oxomyrist-7-enoyl coenzyme a <=> acetyl-coa + (5z)-dodecenoyl-coa | peroxisome | - | LOC100754813 or Scp2 | -
Acetyl Coenzyme A C-Acyltransferase | 2 H+ + CoA + (6Z,9Z,12Z,15Z,18Z)-3-oxotetracosapentaenoyl-CoA(4-) <=> acetyl-coa + adrenyl coenzyme a | peroxisome | - | LOC100754813 or Scp2 | -
fatty acyl-CoA desaturase (n-C22:4CoA -> n-C22:5CoA) | o2 + H+ + NADH + adrenyl coenzyme a => 2 h2o + NAD+ + docosa-4,7,10,13,16-pentaenoyl coenzyme a | peroxisome | - | Fads2 or Fads3 | -
acyl-CoA oxidase (n-3,C22:5) | o2 + docosa-4,7,10,13,16-pentaenoyl coenzyme a => hydrogen peroxide + (2Z,4Z,7Z,10Z,13Z,16Z)-docosahexaenoyl-CoA | peroxisome | - | Acox1 | -
2,4 Dienoyl-CoA reductase (n-3,C22:5) | H+ + NADPH + (2Z,4Z,7Z,10Z,13Z,16Z)-docosahexaenoyl-CoA <=> NADP+ + (3Z,7Z,10Z,13Z,16Z)-docosapentaenoyl-CoA | peroxisome | - | Decr2 or Pecr | -
Dodecenoyl-CoA isomerase (n-3,C22:5) | 2e,7z,10z,13z,16z-docosapentaenoyl-coa <=> (3Z,7Z,10Z,13Z,16Z)-docosapentaenoyl-CoA | peroxisome | - | Eci2 or Ehhadh | -
peroxisomal acyl-CoA thioesterase (C22:4) | h2o + adrenyl coenzyme a => H+ + CoA + adrenic acid; 7z,10z,13z,16z-docosatetraenoic acid | peroxisome | 3.1.2.- | LOC100761464 or LOC100773433 or Acot11 or Acot13 or Acot9 or Yod1 or Acot6 or LOC100774836 | -
fatty-acid--CoA ligase (n-C22:4) | CoA + atp c10h12n5o13p3 + adrenic acid; 7z,10z,13z,16z-docosatetraenoic acid => diphosphate + adrenyl coenzyme a + amp c10h12n5o7p | peroxisome | - | Acsl1 or Acsl3 or Slc27a2 or Slc27a2 or Acsl4 or Acsl6 or LOC100772169 or Acsbg2 or Acsl5 or LOC100773414 | -
Dodecenoyl Coenzyme A Isomerase | trans-dodec-2-enoyl-coa <=> (5z)-dodecenoyl-coa | peroxisome | - | Ehhadh or Eci1 or Eci2 | -
RE2914X | FAD + cis-7-tetradecenoyl-CoA <=> FADH2 + trans,cis-myristo-2,7-dienoyl coenzyme a | peroxisome | - | Acox1 or Acox3 | -
Enoyl Coenzyme A Hydratase | h2o + trans,cis-myristo-2,7-dienoyl coenzyme a <=> (S)-3-hydroxy-(7Z)-tetradecenoyl-CoA | peroxisome | - | Ehhadh | -
3-Hydroxyacyl Coenzyme A Dehydrogenase | NAD+ + (S)-3-hydroxy-(7Z)-tetradecenoyl-CoA <=> H+ + NADH + 3-oxomyrist-7-enoyl coenzyme a | peroxisome | - | Hsd17b4 or Ehhadh | -
acyl-CoA oxidase (n-3,C10:2) | o2 + (4z,7z)-decadienoyl-coa => hydrogen peroxide + 2-trans-4-cis-7-cis-decatrienoyl-coa | peroxisome | - | Acox1 | -
2,4 Dienoyl-CoA reductase (n-3,C10:2) | H+ + NADPH + 2-trans-4-cis-7-cis-decatrienoyl-coa <=> NADP+ + (3z,7z)-decadienoyl-coa | peroxisome | - | Decr2 or Pecr | -
Dodecenoyl-CoA isomerase (n-3,C10:2) | 2-trans-7-cis-decadienoyl-coa <=> (3z,7z)-decadienoyl-coa | peroxisome | - | Eci2 or Ehhadh | -
Isomerization (C10:2), Peroxisomal | (3z,7z)-decadienoyl-coa <=> 2-trans-7-cis-decadienoyl-coa | peroxisome | - | Ehhadh or Eci2 | -
3-hydroxyacyl-CoA dehydratase (n-3,C10:2) | h2o + 2-trans-7-cis-decadienoyl-coa <=> (S)-3-hydroxy-(7Z)-decanoyl-CoA | peroxisome | - | Hsd17b4 or Ehhadh | -
3-hydroxyacyl-CoA dehydrogenase (n-3,C10:2) | NAD+ + (S)-3-hydroxy-(7Z)-decanoyl-CoA => H+ + NADH + (S)-3-oxo-(7Z)-decanoyl-CoA | peroxisome | - | Hsd17b4 or Ehhadh | -
acetyl-CoA C-acyltransferase (n-3,C10:2) | CoA + (S)-3-oxo-(7Z)-decanoyl-CoA => acetyl-coa + 5-octenoyl coenzyme a | peroxisome | - | LOC100754813 or LOC100753943 | -
acyl-CoA oxidase (n-3,C8:1) | o2 + 5-octenoyl coenzyme a => hydrogen peroxide + (2e,5z)-octadienoyl-coa | peroxisome | - | Acox1 | -
3-hydroxyacyl-CoA dehydratase (n-3,C8:1) | h2o + (2e,5z)-octadienoyl-coa <=> 3(S)-hydroxy-(5Z)-Octenoyl-CoA | peroxisome | - | Hsd17b4 or Ehhadh | -
3-hydroxyacyl-CoA dehydrogenase (n-3,C8:1) | NAD+ + 3(S)-hydroxy-(5Z)-Octenoyl-CoA => H+ + NADH + 3-oxo-(5Z)-Octenoyl-CoA | peroxisome | - | Hsd17b4 or Ehhadh | -
acetyl-CoA C-acyltransferase (n-3,C8:1) | CoA + 3-oxo-(5Z)-Octenoyl-CoA => acetyl-coa + 3-hexenoyl coenzyme a | peroxisome | - | LOC100754813 or LOC100753943 | -
Dodecenoyl-CoA isomerase (n-3,C8:1) | trans-hex-2-enoyl-coa <=> 3-hexenoyl coenzyme a | peroxisome | - | Eci2 or Ehhadh | -
Isomerization (C6:1), Peroxisomal | 3-hexenoyl coenzyme a <=> trans-hex-2-enoyl-coa | peroxisome | - | Ehhadh or Eci2 | -
3-hydroxyacyl-CoA dehydratase (n-C6:0) | h2o + trans-hex-2-enoyl-coa <=> (S)-3-Hydroxyhexanoyl-CoA | peroxisome | - | Hsd17b4 or Ehhadh | -
3-hydroxyacyl-CoA dehydrogenase (n-C6:0) | NAD+ + (S)-3-Hydroxyhexanoyl-CoA => H+ + NADH + 3-oxohexanoyl-coa | peroxisome | - | Hsd17b4 or Ehhadh | -
acetyl-CoA C-acyltransferase (n-C6:0) | CoA + 3-oxohexanoyl-coa => acetyl-coa + butanoyl-coa | peroxisome | - | LOC100754813 or LOC100753943 | -
Butanoyl-CoA:oxygen 2-oxidoreductase | o2 + butanoyl-coa => hydrogen peroxide + crotonoyl-coa | peroxisome | - | Acox1 | -
Beta oxidation of fatty acid | l-carnitine + 5-octenoyl coenzyme a => CoA + c8:1fatty acyl-carnitine, derived from c18:3 | peroxisome | - | Crat or Crot | -
Beta oxidation of fatty acid | c8:1fatty acyl-carnitine, derived from c18:3 [peroxisome] => c8:1fatty acyl-carnitine, derived from c18:3 [cytosol] | several | - | - | -
Beta oxidation of fatty acid | c8:1fatty acyl-carnitine, derived from c18:3 [cytosol] => c8:1fatty acyl-carnitine, derived from c18:3 [mitochondrion] | several | - | Slc25a20 | -
C8:1 (from C18:3) transport into the mitochondria | CoA + c8:1fatty acyl-carnitine, derived from c18:3 => l-carnitine + 5-octenoyl coenzyme a | mitochondrion | - | Cpt2 | -
Carnitine O-Acetyltransferase | CoA + tetradecanoylcarnitine <=> l-carnitine + tetradecanoyl-coa (n-c14:0coa) | mitochondrion | - | Crat or Cpt2 | -
Transport of 11-Octadecenoyl Carnitine into the Mitochondrial Matrix | CoA + 11-octadecenoyl carnitine <=> l-carnitine + cis-vaccenoyl CoA | mitochondrion | - | Cpt2 | -
Palmitoyl-CoA:L-carnitine O-palmitoyltransferase Fatty acid metabolism EC:2.3.1.21 | l-carnitine + palmitoyl-coa (n-c16:0coa) <=> CoA + L-Palmitoylcarnitine | mitochondrion | 2.3.1.21 | Cpt1a and Cpt2 | -
C160 transport into the mitochondria | CoA + L-Palmitoylcarnitine => l-carnitine + palmitoyl-coa (n-c16:0coa) | mitochondrion | 2.3.1.21 | Cpt2 | -
Palmitoyl Coenzyme A:L-Carnitine O-Palmitoyltransferase | 2 H+ + l-carnitine + hexadec-2-enoyl-CoA <=> CoA + L-Palmitoylcarnitine | mitochondrion | - | Cpt1a or Cpt2 | -
Fatty Acid Beta Oxidation (C16->C16Oh), Mitochondrial | h2o + FAD + palmitoyl-coa (n-c16:0coa) => FADH2 + 3-hydroxyhexadecanoylcoa | mitochondrion | - | Acadvl and Hadha | -
(S)-3-Hydroxyhexadecanoyl-CoA:NAD+ oxidoreductase Fatty acid elongation in mitochondria / Fatty acid metabolism EC:1.1.1.211 EC:1.1.1.35 | NAD+ + 3-hydroxyhexadecanoylcoa => H+ + NADH + 3-oxohexadecanoyl-coa | mitochondrion | - | Hadha or Ehhadh or Hadh | -
myristoyl-CoA:acetylCoA C-myristoyltransferase Fatty acid elongation in mitochondria / Fatty acid metabolism EC:2.3.1.16 | CoA + 3-oxohexadecanoyl-coa => acetyl-coa + tetradecanoyl-coa (n-c14:0coa) | mitochondrion | - | Hadhb or Scp2 | -
acyl-CoA dehydrogenase (n-C14:0) | FAD + tetradecanoyl-coa (n-c14:0coa) => FADH2 + (2e)-tetradecenoyl coenzyme a | mitochondrion | - | Acadm or Acadl or Acadvl or Acad9 | -
3-hydroxyacyl-CoA dehydratase (n-C14:0) | h2o + (2e)-tetradecenoyl coenzyme a <=> (s)-3-hydroxytetradecanoyl-coa | mitochondrion | - | Hadha | -
3-hydroxyacyl-CoA dehydrogenase (n-C14:0) | NAD+ + (s)-3-hydroxytetradecanoyl-coa => H+ + NADH + 3-oxotetradecanoyl-coa | mitochondrion | - | Hadha or Ehhadh or Hadh or Hsd17b10 or Hadhb | -
acetyl-CoA C-acyltransferase (n-C14:0) | CoA + 3-oxotetradecanoyl-coa => acetyl-coa + dodecanoyl-coa (n-c12:0coa) | mitochondrion | - | Acaa2 or Hadhb or Scp2 | -
acyl-CoA dehydrogenase (n-C12:0) | FAD + dodecanoyl-coa (n-c12:0coa) => FADH2 + trans-dodec-2-enoyl-coa | mitochondrion | - | Acadm or Acadl or Acadvl | -
3-hydroxyacyl-CoA dehydratase (n-C12:0) | h2o + trans-dodec-2-enoyl-coa <=> (s)-3-hydroxydodecanoyl-coa | mitochondrion | - | Hadha | -
3-hydroxyacyl-CoA dehydrogenase (n-C12:0) | NAD+ + (s)-3-hydroxydodecanoyl-coa => H+ + NADH + 3-oxododecanoyl-coa | mitochondrion | - | Hadha or Ehhadh or Hadh or Hsd17b10 or Hadhb | -
acetyl-CoA C-acyltransferase (n-C12:0) | CoA + 3-oxododecanoyl-coa => acetyl-coa + decanoyl-coa (n-c10:0coa) | mitochondrion | - | Acaa2 or Hadhb | -
mitochondrial acyl-CoA thioesterase (C10:0) | h2o + decanoyl-coa (n-c10:0coa) => CoA + H+ + decanoate (n-c10:0) | mitochondrion | - | Acot7 or Them4 or Acot13 | -
fatty-acid--CoA ligase (n-C10:0), mitochondrial | CoA + atp c10h12n5o13p3 + decanoate (n-c10:0) => amp c10h12n5o7p + diphosphate + decanoyl-coa (n-c10:0coa) | mitochondrion | - | LOC100767739 or LOC100755056 or Acsm3 or LOC100767354 or LOC100755162 | -
acyl-CoA dehydrogenase (n-C10:0) | FAD + decanoyl-coa (n-c10:0coa) => FADH2 + trans-dec-2-enoyl-coa | mitochondrion | - | Acadm or Acadl or Acadvl | -
dodecenoyl-Coenzyme A delta isomerase | trans-dodec-2-enoyl-coa <=> 3Z-dodecenoyl-CoA | mitochondrion | - | Eci1 or LOC100773350 or Eci2 | -
Beta oxidation fatty acid | h2o + CoA + NAD+ + 3Z-dodecenoyl-CoA => acetyl-coa + H+ + NADH + decanoyl-coa (n-c10:0coa) | mitochondrion | - | (Eci1 or LOC100773350 or Eci2) and Hadha and Hadhb | -
trans-Dodec-2-enoyl-CoA reductase Fatty acid elongation in mitochondria EC:1.3.1.38 | NADP+ + dodecanoyl-coa (n-c12:0coa) <=> H+ + NADPH + trans-dodec-2-enoyl-coa | mitochondrion | - | Pecr or Mecr | -
trans-Tetradec-2-enoyl-CoA reductase Fatty acid elongation in mitochondria EC:1.3.1.38 | NADP+ + tetradecanoyl-coa (n-c14:0coa) <=> H+ + NADPH + (2e)-tetradecenoyl coenzyme a | mitochondrion | - | Pecr or Mecr | -
(S)-3-Hydroxytetradecanoyl-CoA hydro-lyase Fatty acid elongation in mitochondria / Fatty acid metabolism EC:4.2.1.17 | h2o + (2e)-tetradecenoyl coenzyme a => (s)-3-hydroxytetradecanoyl-coa | mitochondrion | - | Hadha or Echs1 or Ehhadh | -
Beta oxidation of long chain fatty acid | h2o + CoA + NAD+ + FAD + tetradecanoyl-coa (n-c14:0coa) => acetyl-coa + H+ + NADH + FADH2 + dodecanoyl-coa (n-c12:0coa) | mitochondrion | - | Acadl and (Echs1 or Hadh or Hadha) and (Acaa2 or Hadhb) | -
Medium-Chain Acyl Coenzyme A Dehydrogenase | FAD + tetradecanoyl-coa (n-c14:0coa) => FADH2 + (2e)-tetradecenoyl coenzyme a | mitochondrion | - | Acadvl or Acadl or Acadm or Acad9 | -
acyl-CoA dehydrogenase (n-C16:0) | FAD + palmitoyl-coa (n-c16:0coa) => FADH2 + trans-hexadec-2-enoyl-coa | mitochondrion | - | Acadm or Acadl or Acadvl or Acad9 | -
3-hydroxyacyl-CoA dehydratase (n-C16:0) | h2o + trans-hexadec-2-enoyl-coa <=> (s)-3-hydroxyhexadecanoyl-coa | mitochondrion | - | Hadha | -
3-hydroxyacyl-CoA dehydrogenase (n-C16:0) | NAD+ + (s)-3-hydroxyhexadecanoyl-coa => H+ + NADH + 3-oxohexadecanoyl-coa | mitochondrion | - | Hsd17b10 or Hadha or Hadh | -
Beta Oxidation Fatty Acid | 4 h2o + 4 CoA + 4 NAD+ + 3 FAD + trans-hexadec-2-enoyl-coa => 4 acetyl-coa + 4 H+ + 4 NADH + 3 FADH2 + octanoyl-coa (n-c8:0coa) | mitochondrion | - | Acadm or Acads | -
Trans-Hexadec-2-Enoyl Coenzyme A Reductase | NADP+ + palmitoyl-coa (n-c16:0coa) <=> H+ + NADPH + trans-hexadec-2-enoyl-coa | mitochondrion | - | Pecr or Mecr | -
Palmitoyl Coenzyme A:Oxygen 2-Oxidoreductase | FAD + palmitoyl-coa (n-c16:0coa) => FADH2 + trans-hexadec-2-enoyl-coa | mitochondrion | - | Acadvl or Acadl or Acadm | -
acyl-CoA dehydrogenase (n-c18:1(n-7)) | FAD + cis-vaccenoyl CoA => FADH2 + (2E,9Z)-octadecadienoyl-CoA(4-) | mitochondrion | - | Acadm or Acadl or Acadvl or Acad9 | -
Enoyl Coenzyme A Hydratase | h2o + (2E,9Z)-octadecadienoyl-CoA(4-) => (s)-3-hydroxy-11-cis-octadecenoyl coenzyme a | mitochondrion | - | Hadha or Echs1 | -
3-Hydroxyacyl Coenzyme A Dehydrogenase | NAD+ + (s)-3-hydroxy-11-cis-octadecenoyl coenzyme a => H+ + NADH + (11Z)-3-oxooctadecenoyl-CoA | mitochondrion | - | Hsd17b10 or Hadha or Hadh | -
Acetyl Coenzyme A C-Acyltransferase | CoA + (11Z)-3-oxooctadecenoyl-CoA => acetyl-coa + hexadec-2-enoyl-CoA | mitochondrion | - | Hadha or Hadhb or Acaa2 | -
acyl-CoA dehydrogenase (n-9,C16:1) | FAD + hexadec-2-enoyl-CoA <=> FADH2 + trans,cis-hexadeca-2,9-dienoyl coenzyme a | mitochondrion | - | Acadm or Acadl or Acadvl or Acad9 | -
3-hydroxyacyl-CoA dehydratase (n-9,C16:1) | h2o + trans,cis-hexadeca-2,9-dienoyl coenzyme a <=> (S)-3-hydroxy-(9Z)-hexadecenoyl-CoA | mitochondrion | - | Echs1 or Hadha or Ehhadh | -
3-hydroxyacyl-CoA dehydrogenase (n-9,C16:1) | NAD+ + (S)-3-hydroxy-(9Z)-hexadecenoyl-CoA <=> H+ + NADH + 3-ketopalmitoleoyl-CoA | mitochondrion | - | Hadha or Ehhadh or Hadh or Hsd17b10 or Hadhb | -
mitochondrial acyl-CoA thioesterase (C16:1) | h2o + hexadec-2-enoyl-CoA => CoA + H+ + hexadecenoate (n-c16:1) | mitochondrion | - | Acot7 or Acot9 or Acot13 or Them4 or Them5 or Acot11 | -
Long-Chain-Fatty-Acid- Coenzyme A Ligase | CoA + atp c10h12n5o13p3 + hexadecenoate (n-c16:1) => amp c10h12n5o7p + diphosphate + hexadec-2-enoyl-CoA | mitochondrion | - | Acsl3 | -
Beta oxidation fatty acid | h2o + CoA + NAD+ + hexadec-2-enoyl-CoA => acetyl-coa + H+ + NADH + tetradecanoyl-coa (n-c14:0coa) | mitochondrion | - | Hadha and Hadhb | -
3-hydroxyacyl-CoA dehydratase (n-c18:1(n-7)) | h2o + (2E,9Z)-octadecadienoyl-CoA(4-) <=> (S)-3-hyroxy-(9Z)-octadecenoyl-CoA | mitochondrion | - | Hadha or Echs1 or Ehhadh | -
3-hydroxyacyl-CoA dehydrogenase (n-c18:1(n-7)) | NAD+ + (S)-3-hyroxy-(9Z)-octadecenoyl-CoA => H+ + NADH + 3-oxo-(9Z)-octadecenoyl-CoA | mitochondrion | - | Hadha or Ehhadh or Hadh or Hsd17b10 or Hadhb | -
acetyl-CoA C-acyltransferase (n-9,C18:1) | CoA + 3-oxo-(9Z)-octadecenoyl-CoA => acetyl-coa + 7z-hexadecenoyl coenzyme a | mitochondrion | - | Acaa2 or Hadhb | -
Beta oxidation fatty acid | h2o + CoA + NAD+ + FAD + 7z-hexadecenoyl coenzyme a => acetyl-coa + H+ + NADH + FADH2 + (5Z)-tetradecenoyl-CoA(4-) | mitochondrion | - | (Acadvl or Acadl) and Hadha and Hadhb | -
acyl-CoA dehydrogenase (n-5,C14:1) | FAD + (5Z)-tetradecenoyl-CoA(4-) => FADH2 + trans,cis-myristo-2,5-dienoyl coenzyme a | mitochondrion | - | Acadm or Acadl or Acadvl or Acad9 | -
3-hydroxyacyl-CoA dehydratase (n-5,C14:1) | h2o + trans,cis-myristo-2,5-dienoyl coenzyme a <=> (3S,5Z)-3-hydroxytetradec-5-enoyl-CoA(4-) | mitochondrion | - | Hadha | -
3-hydroxyacyl-CoA dehydrogenase (n-5,C14:1) | NAD+ + (3S,5Z)-3-hydroxytetradec-5-enoyl-CoA(4-) => H+ + NADH + 3-oxomyrist-5-enoyl coenzyme a | mitochondrion | - | Hadha | -
acetyl-CoA C-acyltransferase (n-5,C14:1) | CoA + 3-oxomyrist-5-enoyl coenzyme a => acetyl-coa + 3Z-dodecenoyl-CoA | mitochondrion | - | Acaa2 or Hadhb | -
acyl-CoA dehydrogenase (n-7,C16:1) | FAD + 7z-hexadecenoyl coenzyme a => FADH2 + trans,cis-hexadeca-2,7-dienoyl coenzyme a | mitochondrion | - | Acadl or Acadvl or Acad9 | -
3-hydroxyacyl-CoA dehydratase (n-7,C16:1) | h2o + trans,cis-hexadeca-2,7-dienoyl coenzyme a <=> (s)-3-hydroxy-7-hexadecenoyl coenzyme a | mitochondrion | - | Hadha | -
3-hydroxyacyl-CoA dehydrogenase (n-7,C16:1) | NAD+ + (s)-3-hydroxy-7-hexadecenoyl coenzyme a => H+ + NADH + (7Z)-3-oxohexadecenoyl-CoA(4-) | mitochondrion | - | Hadha | -
acetyl-CoA C-acyltransferase (n-7,C16:1) | CoA + (7Z)-3-oxohexadecenoyl-CoA(4-) => acetyl-coa + (5Z)-tetradecenoyl-CoA(4-) | mitochondrion | - | Acaa2 or Hadhb | -
acetyl-CoA C-acyltransferase (n-c18:1(n-7)) | CoA + 3-oxo-(9Z)-octadecenoyl-CoA => acetyl-coa + hexadec-2-enoyl-CoA | mitochondrion | - | Acaa2 or Hadhb or Scp2 | -

Subsystem: FATTY ACID METABOLISM